One subsystem of AGORA2 Enterococcus faecium EnGen0321, a genome-scale metabolic model of Enterococcus faecium EnGen0321, version 2.01: 7 reactions and 14 genes.

1. alpha-L-fucoside fucohydrolase
   alpha-L-Fucoside + H2O <=> L-fucose + alcohol  (cytosol)
   Genes: E6A31_RS10690 [WP_002287289.1] or UKM_RS07385 or UKM_RS07360 or arfA [WP_002287297.1]

2. CMP-N-acetylneuraminate:alpha-N-acetylneuraminyl-2,3-beta-D-galactoside alpha-2,8-N-acetylneuraminyltransferase
   CMP-N-acetyl-beta-neuraminate(2-) + alpha-N-acetylneuraminosyl-(2->3)-beta-D-galactosyl-(1->4)-beta-D-glucosylceramide(1-) <=> CMP + GD3 + H+  (cytosol)
   Genes: UKM_RS05270

3. CMP-N-acetylneuraminate:alpha-N-acetylneuraminyl-2,3-beta-D-galactoside alpha-2,8-N-acetylneuraminyltransferase
   alpha-N-Acetylneuraminyl-2,3-beta-D-galactosyl-R + CMP-N-acetyl-beta-neuraminate(2-) <=> alpha-N-Acetylneuraminyl-2,8-alpha-N-acetylneuraminyl-2,3-beta-D- galactosyl-R + CMP + H+  (cytosol)
   Genes: UKM_RS05270

4. Acylneuraminyl hydrolase
   N-acetylneuraminate + GT1b <=> GQ1 + H2O  (cytosol)
   Genes: UKM_RS18135 or WP_002287583.1 or WP_002296776.1 or UKM_RS05985 or UKM_RS07075 or UKM_RS06155 or UKM_RS10140

5. Acylneuraminyl hydrolase
   N-acetylneuraminate + D-galactosyl-N-acylsphingosine + H+ <=> N-Acetylneuraminyl-Galactosylceramide + H2O  (cytosol)
   Genes: UKM_RS10140 or UKM_RS18135 or WP_002287583.1 or WP_002296776.1 or UKM_RS05985 or UKM_RS07075 or UKM_RS06155

6. D-Fuconate hydro-lyase
   D-Fuconate <=> 2-Dehydro-3-deoxy-D-fuconate + H2O  (cytosol)
   Genes: WP_002348768.1

7. D-Galactosyl-N-acetyl-D-galactosaminyl-(N-acetylneuraminyl)-D- galactosyl-D-glucosylceramide galactohydrolase
   ganglioside GM1 + H2O <=> N-Acetyl-D-galactosaminyl-1,4-beta-N-acetylneuraminyl-2,3-alpha-D- galactosyl-1,4-beta-D-glucosylceramide + D-Galactose  (cytosol)
   Genes: E6A31_RS07475 [WP_002289516.1]

Genes: E6A31_RS10690, UKM_RS07385, UKM_RS07360, arfA, UKM_RS05270, UKM_RS18135, WP_002287583.1, WP_002296776.1, UKM_RS05985, UKM_RS07075, UKM_RS06155, UKM_RS10140, WP_002348768.1, E6A31_RS07475

Subsystem: N-glycan degradation